# Cardiolipin Biosynthesis CL(18:0/20:4(5Z,8Z,11Z,14Z)/18:1(9Z)/18:1(9Z)) (SMP0093727, PW094748)

Organism: Rattus norvegicus
Category: Metabolic

## Reactions and transport
1. NADH + Dihydroxyacetone phosphate + Hydrogen Ion => NAD + Glycerol 3-phosphate; enzyme: Glycerol-3-phosphate dehydrogenase [NAD(+)], cytoplasmic (Gpd1l)
2. Stearoyl-CoA + Glycerol 3-phosphate => Coenzyme A + LPA(18:0/0:0); enzyme: Glycerol-3-phosphate acyltransferase 2, mitochondrial (Gpat2)
3. LPA(18:0/0:0) + Arachidonyl-CoA => Coenzyme A + PA(18:0/20:4(5Z,8Z,11Z,14Z)); enzyme: 1-acylglycerol-3-phosphate O-acyltransferase 1
4. Transport: PA(18:0/20:4(5Z,8Z,11Z,14Z)) [Mitochondrial Outer Membrane] => PA(18:0/20:4(5Z,8Z,11Z,14Z)) [Mitochondrial Inner Membrane]
5. Cytidine triphosphate + PA(18:0/20:4(5Z,8Z,11Z,14Z)) => CDP-DG(18:0/20:4(5Z,8Z,11Z,14Z)) + Pyrophosphate; enzyme: Phosphatidate cytidylyltransferase (Cds2); EC 2.7.7.41
6. CDP-DG(18:0/20:4(5Z,8Z,11Z,14Z)) + Glycerol 3-phosphate => PGP(18:0/20:4(5Z,8Z,11Z,14Z)) + Cytidine monophosphate; enzyme: CDP-diacylglycerol--glycerol-3-phosphate 3-phosphatidyltransferase (Pgs1); EC 2.7.8.5
7. PGP(18:0/20:4(5Z,8Z,11Z,14Z)) + Water => PG(18:0/20:4(5Z,8Z,11Z,14Z)) + Phosphate; enzyme: Phosphatidylglycerophosphatase and protein-tyrosine phosphatase 1 (Ptpmt1)
8. CDP-DG(18:1(9Z)/18:1(9Z)) + PG(18:0/20:4(5Z,8Z,11Z,14Z)) => Cytidine monophosphate + CL(18:0/20:4(5Z,8Z,11Z,14Z)/18:1(9Z)/18:1(9Z)); enzyme: Cardiolipin synthase (CMP-forming) (Crls1)

## Linked pathways
Glycolysis via Dihydroxyacetone phosphate

## Proteins
Phosphatidate cytidylyltransferase (Cds2, G3V8W2); Phosphatidylglycerophosphatase and protein-tyrosine phosphatase 1 (Ptpmt1, G3V7B6); CDP-diacylglycerol--glycerol-3-phosphate 3-phosphatidyltransferase (Pgs1, D4A5W8); Cardiolipin synthase (CMP-forming) (Crls1, Q5U2V5); Glycerol-3-phosphate dehydrogenase [NAD(+)] (Gpd1l, D3ZAP9); Glycerol-3-phosphate acyltransferase 2, mitochondrial (Gpat2, D3ZI76); 1-acylglycerol-3-phosphate O-acyltransferase 1

## Metabolites
Arachidonyl-CoA; CDP-DG(18:0/20:4(5Z,8Z,11Z,14Z)); CDP-DG(18:1(9Z)/18:1(9Z)); CL(18:0/20:4(5Z,8Z,11Z,14Z)/18:1(9Z)/18:1(9Z)); Coenzyme A; Cytidine monophosphate; Cytidine triphosphate; Dihydroxyacetone phosphate; Glycerol 3-phosphate; Hydrogen Ion; LPA(18:0/0:0); NAD; NADH; PA(18:0/20:4(5Z,8Z,11Z,14Z)); PG(18:0/20:4(5Z,8Z,11Z,14Z)); PGP(18:0/20:4(5Z,8Z,11Z,14Z)); Phosphate; Pyrophosphate; Stearoyl-CoA; Water

## Summary
Cardiolipin (CL) is an important component of the inner mitochondrial membrane where it constitutes about 20% of the total lipid composition. It is essential for the optimal function of numerous enzymes that are involved in mitochondrial energy metabolism (Wikipedia). Cardiolipin biosynthesis occurs mainly in the mitochondria, but there also exists an alternative synthesis route for CDP-diacylglycerol that takes place in the endoplasmic reticulum. This second route may supplement this pathway. All membrane-localized enzymes are coloured dark green in the image. First, dihydroxyacetone phosphate (or glycerone phosphate) from glycolysis is used by the cytosolic enzyme glycerol-3-phosphate dehydrogenase [NAD(+)] to synthesize sn-glycerol 3-phosphate. Second, the mitochondrial outer membrane enzyme glycerol-3-phosphate acyltransferase esterifies an acyl-group to the sn-1 position of sn-glycerol 3-phosphate to form 1-acyl-sn-glycerol 3-phosphate (lysophosphatidic acid or LPA). Third, the enzyme 1-acyl-sn-glycerol-3-phosphate acyltransferase converts LPA into phosphatidic acid (PA or 1,2-diacyl-sn-glycerol 3-phosphate) by esterifying an acyl-group to the sn-2 position of the glycerol backbone. PA is then transferred to the inner mitochondrial membrane to continue cardiolipin synthesis. Fourth, magnesium-dependent phosphatidate cytidylyltransferase catalyzes the conversion of PA into CDP-diacylglycerol. Fifth, CDP-diacylglycerol--glycerol-3-phosphate 3-phosphatidyltransferase synthesizes phosphatidylglycerophosphate (PGP). Sixth, phosphatidylglycerophosphatase and protein-tyrosine phosphatase dephosphorylates PGP to form phosphatidylglycerol (PG). Last, cardiolipin synthase catalyzes the synthesis of cardiolipin by transferring a phosphatidyl group from a second CDP-diacylglycerol to PG. It requires a divalent metal cation cofactor.